Propanoate metabolism in Fructilactobacillus lindneri DSM 20690 = JCM 11027
Subsystem of Lactobacillus lindneri DSM 20690 = JCM 11027 strain DSM 20690 (Tjmoutinho/Lactobacillus), a genome-scale metabolic model of Fructilactobacillus lindneri DSM 20690 = JCM 11027. It holds 7 reactions and 7 genes.
The model file names no subsystems; reactions are grouped by the subsystem or pathway that their identifiers have in BiGG, VMH, KEGG or MetaCyc, so a group may be only a fragment of its pathway.

- Pyruvate + D-methylmalonyl-CoA ⇌ Oxaloacetate + Propionyl-CoA in the cytosol. (S)-2-Methyl-3-oxopropanoyl-CoA:pyruvate carboxyltransferase (EC 2.1.3.1), encoded by 1122148_._7_._peg_._1052.
- Pyruvate + Malonyl-CoA ⇌ Acetyl-CoA + Oxaloacetate in the cytosol. Malonyl-CoA:pyruvate carboxytransferase (EC 2.1.3.1), encoded by 1122148_._7_._peg_._1052.
- Phosphate + Propionyl-CoA ⇌ CoA + Propionyl phosphate in the cytosol. propanoyl-CoA:phosphate propanoyltransferase (EC 2.3.1.-, 2.3.1.222, 2.3.1.8), encoded by 1122148_._7_._peg_._1011.
- ATP + Propionate ⇌ ADP + Propionyl phosphate in the cytosol. ATP:propanoate phosphotransferase (EC 2.7.2.1, 2.7.2.15), encoded by 1122148_._7_._peg_._1144.
- NADP + CoA + 3-Oxopropanoate ⇌ NADPH + H+ + Malonyl-CoA in the cytosol. 3-oxopropanoate:NADP+ oxidoreductase (CoA-malonylating) (EC 1.2.1.-, 1.2.1.18, 1.2.1.75), encoded by 1122148_._7_._peg_._47.
- NADH + H+ + Propanal ⇌ NAD + Optal in the cytosol. Propane-1,3-diol:NAD+ 1-oxidoreductase (EC 1.1.1.1, 1.1.1.202), encoded by 1122148_._7_._peg_._1452.
- NAD + 2-Hydroxybutyrate ⇌ NADH + H+ + 2-Oxobutyrate in the cytosol. 2-Hydroxybutyrate:NAD+ oxidoreductase (EC 1.1.1.27), encoded by 1122148_._7_._peg_._812 or 1122148_._7_._peg_._956.

Genes: 1122148_._7_._peg_._1052, 1122148_._7_._peg_._47, 1122148_._7_._peg_._1011, 1122148_._7_._peg_._1144, 1122148_._7_._peg_._1452, 1122148_._7_._peg_._812, 1122148_._7_._peg_._956